One subsystem of AGORA2 Campylobacter jejuni subsp jejuni NCTC 11168 BN148, a genome-scale metabolic model of Campylobacter jejuni subsp jejuni NCTC 11168 BN148, version 2.01: 7 reactions and 15 genes.

1. 3, 4-Dihydroxyphenylethyleneglycol:NAD+ Oxidoreductase, EC 1.1.1.1
   3,4-Dihydroxymandelaldehyde + H+ + NADH ⇌ 3,4-Dihydroxyphenylethyleneglycol + NAD+  (cytosol)
   Genes: WP_002864264.1 or BN148_RS07690

2. Arogenate dehydrogenase (NAD+), EC 1.3.1.43
   L-Arogenate + NAD+ ⇌ CO2 + NADH + L-tyrosine  (cytosol)
   Genes: 1211776.3.125_24.peg

3. 2-iminoacetate synthase
   S-Adenosyl-L-methionine + NADPH + L-tyrosine ⇌ 5-Deoxyadenosine + H+ + Iminoglycine + L-methionine + NADP+ + p-Cresol  (cytosol)
   Genes: 1211776.3.1017.peg

4. Tyrosine Transaminase, EC 2.6.1.1, 2.6.1.5, 2.6.1.57, 2.6.1.9
   2-Oxoglutarate + L-tyrosine ⇌ 3-(4-hydroxyphenyl)pyruvate + L-glutamate  (cytosol)
   Genes: 1211776.3.1405_17.peg or 1211776.3.1406_20.peg or 1211776.3.145_21.peg or 1211776.3.306_17_20.peg or 1211776.3.306_17_20.peg or 1211776.3.743_21.peg

5. prephenate dehydrogenase, EC 1.3.1.12
   NAD+ + Prephenate → 3-(4-hydroxyphenyl)pyruvate + CO2 + NADH  (cytosol)
   Genes: 1211776.3.125_24.peg

6. PrephenateNADP+ oxidoreductase(decarboxylating), EC 1.3.1.13
   NADP+ + Prephenate → 3-(4-hydroxyphenyl)pyruvate + CO2 + NADPH  (cytosol)
   Genes: BN148_RS00655 or WP_002864662.1

7. ATP:[protein]-L-tyrosine O-phosphotransferase (receptor-type)
   ATP + H+ + Protein tyrosine ⇌ Protein Tyrosine Phosphate + ADP  (cytosol)
   Genes: WP_002858538.1 or WP_002851410.1 or WP_002865311.1 or WP_002853269.1

Genes: 1211776.3.1017.peg, WP_002864264.1, BN148_RS07690, 1211776.3.125_24.peg, BN148_RS00655, WP_002864662.1, WP_002858538.1, WP_002851410.1, WP_002865311.1, WP_002853269.1, 1211776.3.1405_17.peg, 1211776.3.1406_20.peg, 1211776.3.145_21.peg, 1211776.3.306_17_20.peg, 1211776.3.743_21.peg

Subsystem: Tyrosine metabolism